One subsystem of Path2Models BMID000000140335, a genome-scale metabolic model of Prochlorococcus marinus (strain SARG / CCMP1375 / SS120): 22 reactions and 18 genes.
The model assigns no subsystems; reactions are grouped by the KEGG pathway of their KEGG reaction, so a group may be only a fragment of its pathway. Arrows are two-way because the pipeline did not curate directions.

1. 3-Phospho-D-glycerate:NAD+ 2-oxidoreductase, EC 1.1.1.95
   H(+) + NADH(2-) + 3-phospho-hydroxypyruvate ⇌ 3-phospho-D-glycerate + NAD(+)  (intracellular)
   Genes: Pro1436

2. 2-Phospho-D-glycerate 2,3-phosphomutase, EC 5.4.2.1, 5.4.2.4
   3-phospho-D-glycerate ⇌ 2-phospho-D-glycerate  (intracellular)
   Genes: Pro0515 or Pro1587

3. ATP:(R)-glycerate 3-phosphotransferase, EC 2.7.1.31
   H(+) + 3-phospho-D-glycerate + ADP ⇌ D-glycerate + ATP  (intracellular)
   Genes: Pro0730

4. L-Homoserine:NAD+ oxidoreductase, EC 1.1.1.3
   H(+) + NADH(2-) + L-aspartate 4-semialdehyde ⇌ L-homoserine zwitterion + NAD(+)  (intracellular)
   Genes: Pro1150

5. ATP:L-homoserine O-phosphotransferase, EC 2.7.1.39
   H(+) + O-phosphonato-L-homoserine(2-) + ADP ⇌ ATP + L-homoserine zwitterion  (intracellular)
   Genes: Pro1066

6. L-homoserine:NADP+ oxidoreductase, EC 1.1.1.3
   H(+) + L-aspartate 4-semialdehyde + NADPH ⇌ L-homoserine zwitterion + NADP(+)  (intracellular)
   Genes: Pro1150

7. L-Aspartate-4-semialdehyde:NADP+ oxidoreductase (phosphorylating), EC 1.2.1.11
   H(+) + 4-phosphonato-L-aspartic acid(2-) + NADPH ⇌ L-aspartate 4-semialdehyde + NADP(+) + phosphate  (intracellular)
   Genes: Pro1814

8. dihydrolipoylprotein:NAD+ oxidoreductase, EC 1.8.1.4
   H(+) + NADH(2-) + lipoylprotein ⇌ dihydrolipoylprotein + NAD(+)  (intracellular)
   Genes: Pro1372

9. S-aminomethyldihydrolipoylprotein:(6S)-tetrahydrofolate aminomethyltransferase (ammonia-forming), EC 2.1.2.10
   NH4(+) + dihydrolipoylprotein + (6R)-5,10-methylenetetrahydrofolate ⇌ (6S)-5,6,7,8-tetrahydrofolate + S(8)-aminomethyldihydrolipoylprotein  (intracellular)
   Genes: Pro1851 or Pro0290

10. glycine:lipoylprotein oxidoreductase (decarboxylating and acceptor-aminomethylating), EC 1.4.4.2
   CO(2) + S(8)-aminomethyldihydrolipoylprotein ⇌ glycine + lipoylprotein  (intracellular)
   Genes: Pro1829

11. L-Serine:glyoxylate aminotransferase, EC 2.6.1.45
   L-serine + glyoxylate ⇌ glycine + 3-hydroxypyruvate  (intracellular)
   Genes: Pro1037 or Pro0290

12. 5,10-Methylenetetrahydrofolate:glycine hydroxymethyltransferase, EC 2.1.2.1
   (6R)-5,10-methylenetetrahydrofolate + H2O + glycine ⇌ L-serine + (6S)-5,6,7,8-tetrahydrofolate  (intracellular)
   Genes: Pro0290 or Pro1851

13. L-Serine:pyruvate aminotransferase, EC 2.6.1.51
   pyruvate + L-serine ⇌ L-alanine zwitterion + 3-hydroxypyruvate  (intracellular)
   Genes: Pro1037

14. L-serine ammonia-lyase, EC 4.2.1.13, 4.3.1.15, 4.3.1.17, 4.3.1.19
   NH4(+) + pyruvate ⇌ L-serine  (intracellular)
   Genes: Pro0927

15. L-serine hydro-lyase [adding 1-C-(indol-3-yl)glycerol 3-phosphate; L-tryptophan and glyceraldehyde-3-phosphate-forming], EC 4.2.1.20
   H2O + D-glyceraldehyde 3-phosphate + L-tryptophan zwitterion ⇌ L-serine + (1S,2R)-1-C-(indol-3-yl)glycerol 3-phosphate(2-)  (intracellular)
   Genes: Pro0188 or Pro0574

16. Glycine:2-oxoglutarate aminotransferase, EC 2.6.1.4, 2.6.1.44
   2-oxoglutarate + glycine ⇌ glyoxylate + L-glutamate  (intracellular)
   Genes: Pro1037

17. Glycine:ferricytochrome-c oxidoreductase (deaminating), EC 1.4.2.1
   H2O + 2 ferricytochrome c + glycine ⇌ 2 H(+) + NH4(+) + 2 ferrocytochrome c + glyoxylate  (intracellular)
   Genes: Pro1037

18. glycine:oxygen oxidoreductase (deaminating), EC 1.4.3.19, 1.4.3.3
   H2O + glycine + dioxygen ⇌ NH4(+) + hydrogen peroxide + glyoxylate  (intracellular)
   Genes: Pro1037

19. L-threonine ammonia-lyase (2-oxobutanoate-forming), EC 4.3.1.19
   NH4(+) + 2-oxobutanoate ⇌ L-threonine zwitterion  (intracellular)
   Genes: Pro0927

20. O-phospho-L-homoserine phosphate-lyase (adding water;L-threonine-forming), EC 4.2.3.1, 4.2.99.2
   O-phosphonato-L-homoserine(2-) + H2O ⇌ L-threonine zwitterion + phosphate  (intracellular)
   Genes: Pro1885

21. ATP:L-aspartate 4-phosphotransferase, EC 2.7.2.4
   ATP + L-aspartate(1-) ⇌ 4-phosphonato-L-aspartic acid(2-) + ADP  (intracellular)
   Genes: Pro1808

22. Trimethylaminoacetate:L-homosysteine S-methyltransferase, EC 2.1.1.5
   homocysteine zwitterion + betaine ⇌ N,N-dimethylglycine zwitterion + L-methionine zwitterion  (intracellular)
   Genes: Pro0959

Genes: Pro0515, Pro1587, Pro0730, Pro1037, Pro0290, Pro1436, Pro1808, Pro1851, Pro0927, Pro1885, Pro1814, Pro1066, Pro1829, Pro1150, Pro1372, Pro0188, Pro0574, Pro0959

Subsystem: Glycine, serine and threonine metabolism